Organism: Escherichia coli (strain 55989 / EAEC)
Category: Metabolite Pathway / Metabolic
Propagated by homology from SMP0641489

Summary
Phospholipids are membrane components in E. coli. The major phospholipids of E. coli are phosphatidylethanolamine, phosphatidylglycerol, and cardiolipin. All phospholipids contain sn-glycerol-3-phosphate esterified with fatty acids at the sn-1 and sn-2 positions. The reaction starts from a glycerone phosphate (dihydroxyacetone phosphate) produced in glycolysis. The glycerone phosphate is transformed into an sn-glycerol 3-phosphate (glycerol 3 phosphate) by NADPH-driven glycerol-3-phosphate dehydrogenase. sn-Glycerol 3-phosphate is transformed to a 1-acyl-sn-glycerol 3-phosphate (lysophosphatidic acid). This can be achieved by an sn-glycerol-3-phosphate acyltransferase that interacts either with a long-chain acyl-CoA or with an acyl-[acp]. The 1-acyl-sn-glycerol 3-phosphate is transformed into a 1,2-diacyl-sn-glycerol 3-phosphate (phosphatidic acid) through a 1-acylglycerol-3-phosphate O-acyltransferase. This compound is then converted into a CPD-diacylglycerol through a CTP phosphatidate cytididyltransferase. CPD-diacylglycerol can be transformed either into an L-1-phosphatidylserine or an L-1-phosphatidylglycerol-phosphate through a phosphatidylserine synthase or a phosphatidylglycerophosphate synthase, respectively. The L-1-phosphatidylserine transforms into L-1-phosphatidylethanolamine through a phosphatidylserine decarboxylase. On the other hand, L-1-phosphatidylglycerol-phosphate gets transformed into an L-1-phosphatidyl-glycerol through a phosphatidylglycerophosphatase. These 2 products combine to produce a cardiolipin and an ethanolamine. The L-1 phosphatidyl-glycerol can also interact with cardiolipin synthase resulting in a glycerol and a cardiolipin.

References
PMID 19165319

Pathway: Cardiolipin Biosynthesis CL(16:1(9Z)/17:0cycw7/17:0cycw7/14:0) (SMP0670378)